Fatty acid elongation in Lentilactobacillus buchneri subsp. silagei CD034
Subsystem of KBase model GCF_000298115.2, a genome-scale metabolic model of Lentilactobacillus buchneri subsp. silagei CD034. It holds 12 reactions and 5 genes.
The model file names no subsystems; reactions are grouped by the subsystem or pathway that their identifiers have in BiGG, VMH, KEGG or MetaCyc, so a group may be only a fragment of its pathway.

reaction | equation | compartment | EC | gene rule | PMID
rxn03239_c0: (S)-3-Hydroxyhexadecanoyl-CoA:NAD+ oxidoreductase | NAD + (S)-3-Hydroxyhexadecanoyl-CoA ⇌ NADH + H+ + 3-Oxopalmitoyl-CoA | cytosol | 1.1.1.211, 1.1.1.35 | LBUCD034_RS11595 and LBUCD034_RS00765 and LBUCD034_RS00245 and LBUCD034_RS00610 | -
rxn02804_c0: myristoyl-CoA:acetylCoA C-myristoyltransferase | Acetyl-CoA + Myristoyl-CoA ⇌ CoA + 3-Oxopalmitoyl-CoA | cytosol | 2.3.1.155, 2.3.1.16 | LBUCD034_RS11065 | -
rxn03248_c0: Hexanoyl-CoA:acetyl-CoA C-acyltransferase | Acetyl-CoA + Hexanoyl-CoA ⇌ CoA + 3-Oxooctanoyl-CoA | cytosol | 2.3.1.16 | LBUCD034_RS11065 | -
rxn03246_c0: (S)-Hydroxyoctanoyl-CoA:NAD+ oxidoreductase | NAD + (S)-Hydroxyoctanoyl-CoA ⇌ NADH + H+ + 3-Oxooctanoyl-CoA | cytosol | 1.1.1.211, 1.1.1.35 | LBUCD034_RS00245 and LBUCD034_RS11595 and LBUCD034_RS00610 and LBUCD034_RS00765 | -
rxn06777_c0: (S)-3-Hydroxytetradecanoyl-CoA:NAD+ oxidoreductase | NAD + (S)-3-Hydroxytetradecanoyl-CoA ⇌ NADH + H+ + 3-Oxotetradecanoyl-CoA | cytosol | 1.1.1.211, 1.1.1.35 | LBUCD034_RS11595 and LBUCD034_RS00765 and LBUCD034_RS00245 and LBUCD034_RS00610 | -
rxn06510_c0: Lauroyl-CoA:acetyl-CoA C-acyltransferase | Acetyl-CoA + Lauroyl-CoA ⇌ CoA + 3-Oxotetradecanoyl-CoA | cytosol | 2.3.1.16 | LBUCD034_RS11065 | -
rxn03244_c0: (S)-Hydroxydecanoyl-CoA:NAD+ oxidoreductase | NAD + (S)-Hydroxydecanoyl-CoA ⇌ NADH + H+ + 3-Oxodecanoyl-CoA | cytosol | 1.1.1.211, 1.1.1.35 | LBUCD034_RS00245 and LBUCD034_RS00765 and LBUCD034_RS11595 and LBUCD034_RS00610 | -
rxn02680_c0: Octanoyl-CoA:acetyl-CoA C-acyltransferase | Acetyl-CoA + Octanoyl-CoA ⇌ CoA + 3-Oxodecanoyl-CoA | cytosol | 2.3.1.16 | LBUCD034_RS11065 | -
rxn03243_c0: Decanoyl-CoA:acetyl-CoA C-acyltransferase | Acetyl-CoA + Decanoyl-CoA ⇌ CoA + 3-Oxododecanoyl-CoA | cytosol | 2.3.1.16 | LBUCD034_RS11065 | -
rxn03242_c0: (S)-3-Hydroxydodecanoyl-CoA:NAD+ oxidoreductase | NAD + (S)-3-Hydroxydodecanoyl-CoA ⇌ NADH + H+ + 3-Oxododecanoyl-CoA | cytosol | 1.1.1.211, 1.1.1.35 | LBUCD034_RS00245 and LBUCD034_RS11595 and LBUCD034_RS00610 and LBUCD034_RS00765 | -
rxn03249_c0: (S)-Hydroxyhexanoyl-CoA:NAD+ oxidoreductase | NAD + (S)-Hydroxyhexanoyl-CoA ⇌ NADH + H+ + 3-Oxohexanoyl-CoA | cytosol | 1.1.1.211, 1.1.1.35 | LBUCD034_RS00245 and LBUCD034_RS11595 and LBUCD034_RS00610 and LBUCD034_RS00765 | -
rxn00874_c0: butanoyl-CoA:acetyl-CoA C-butanoyltransferase | Acetyl-CoA + Butyryl-CoA ⇌ CoA + 3-Oxohexanoyl-CoA | cytosol | 2.3.1.16, 2.3.1.9 | LBUCD034_RS11065 or LBUCD034_RS11065 | -